One subsystem of Path2Models BMID000000142004, a genome-scale metabolic model of Mycobacterium leprae (strain TN): 2 reactions and 2 genes.
The model assigns no subsystems; reactions are grouped by the KEGG pathway of their KEGG reaction, so a group may be only a fragment of its pathway. Arrows are two-way because the pipeline did not curate directions.

reaction | equation | compartment | EC | gene rule | PMID
L-tyrosine:2-oxoglutarate aminotransferase | 2-oxoglutarate + L-tyrosine zwitterion <=> 3-(4-hydroxyphenyl)pyruvate + L-glutamate | intracellular | 2.6.1.1, 2.6.1.5, 2.6.1.57, 2.6.1.9 | ML1258 | -
Prephenate:NAD+ oxidoreductase(decarboxylating) | prephenate + NAD(+) <=> NADH(2-) + CO(2) + 3-(4-hydroxyphenyl)pyruvate | intracellular | 1.3.1.12, 1.3.1.43, 1.3.1.52 | ML2472 | -

Subsystem: Novobiocin biosynthesis